One subsystem of ModelinRefCondition_thf_c (bgoli/cbmpy-dev), a genome-scale metabolic model of an organism or community that the file does not name: 4 reactions.
The model file names no subsystems; reactions are grouped by the subsystem or pathway that their identifiers have in BiGG, VMH, KEGG or MetaCyc, so a group may be only a fragment of its pathway.

- Nicotinamide adenine dinucleotide - reduced + 2 Cob(II)yrinate a,c diamide → H+ + Nicotinamide adenine dinucleotide + 2 Cob(I)yrinate a,c diamide in the cytosol. cob(II)yrinic acid a,c-diamide reductase, no gene assigned.
- CTP + L-Cysteine + D-4'-Phosphopantothenate → H+ + Phosphate + CDP + N-((R)-4-Phosphopantothenoyl)-L-cysteine in the cytosol. phosphopantothenate-cysteine ligase (EC 6.3.2.5), no gene assigned.
- ATP + Adenosyl cobyrinate hexaamide, Adenosylcobyric acid + D-1-Aminopropan-2-ol O-phosphate → ADP + H+ + Adenosyl cobinamide phosphate + Phosphate in the cytosol. adenosylcobinamide-phosphate synthase (EC 6.3.1.10), no gene assigned.
- ATP + Adenosyl cobyrinate hexaamide, Adenosylcobyric acid + 1-Aminopropan-2-ol → ADP + H+ + Phosphate + Adenosyl cobinamide in the cytosol. adenosylcobinamide-phosphate synthase (EC 6.3.1.10), no gene assigned.

Subsystem: Vitamins and Cofactor Biosynthesis